One subsystem of Th17_Cell_SpecificModel (HelikarLab/COMO), a genome-scale metabolic model of Homo sapiens: 924 reactions and 124 genes (part 3 of 5).

reaction | equation | compartment | EC | gene rule | PMID
HMR 9663 | ({[(mannosyl),(phosphoethanolaminyl)]-dimannosyl},{phosphoethanolaminyl})-mannosyl-glucosaminyl-acylphosphatidylinositol-Protein (M4B) [cytoplasm] <-> ({[(mannosyl),(phosphoethanolaminyl)]-dimannosyl},{phosphoethanolaminyl})-mannosyl-glucosaminyl-acylphosphatidylinositol-Protein (M4B) [extracellular] | several | - | - | -
HMR 9720 | Dolichol, Human Liver Homolog [cytoplasm] -> Dolichol, Human Liver Homolog [extracellular] | several | - | - | -
3- (3-Hydroxyphenyl)Propionate Transport via Proton Symport, Reversible into Caco 2 Cells | 3-(3-Hydroxy-Phenyl)Propionate [extracellular] + Proton [extracellular] <-> 3-(3-Hydroxy-Phenyl)Propionate [cytoplasm] + Proton [cytoplasm] | several | - | - | -
Transport of Hexanoate (N-C6:0), Extracellular | Hexanoate (N-C6:0) [cytoplasm] <-> Hexanoate (N-C6:0) [extracellular] | several | - | - | -
Transport of Hexanoate, Cytosol | Hexanoyl Coenzyme A (N-C6:0Coenzyme A) [cytoplasm] <-> Hexanoyl Coenzyme A (N-C6:0Coenzyme A) [extracellular] | several | - | - | -
Transport of Isocitrate | Isocitric Acid [extracellular] <-> Isocitric Acid [cytoplasm] | several | - | - | -
Transport of L-Isoleucine via Sodium Symport | L-Isoleucine [extracellular] + Sodium [extracellular] -> L-Isoleucine [cytoplasm] + Sodium [cytoplasm] | several | - | SLC6A14 or ((SLC6A19) and (CLTRN)) or ((SLC6A19) and (ACE2)) | -
Transport of IMP | Inosine-5'-Monophosphate [extracellular] <-> Inosine-5'-Monophosphate [cytoplasm] | several | - | - | -
Transport of Indole-3-Acetate | Indole-3-Acetate [cytoplasm] <-> Indole-3-Acetate [extracellular] | several | - | - | -
Transport of Kynurenic Acid | Kynurenic Acid [extracellular] <-> Kynurenic Acid [cytoplasm] | several | - | - | -
Transport of Lanosterol | Lanosterol [cytoplasm] -> Lanosterol [extracellular] | several | - | - | -
Glucuronidated Compound Transport (LCA-24G) | Lithocholic acid-24glucuronide, CDCA-24G [cytoplasm] <-> Lithocholic acid-24glucuronide, CDCA-24G [endoplasmic_reticulum] | several | - | - | -
Transport of W-Carboxy Leukotriene B4, Active Transport | Adenosine Triphosphate [cytoplasm] + Water [cytoplasm] + W-Carboxy Leukotriene B4 [cytoplasm] -> Adenosine Diphosphate [cytoplasm] + Proton [cytoplasm] + W-Carboxy Leukotriene B4 [extracellular] + Orthophosphate [cytoplasm] | several | - | - | -
Transport of W-Hydroxyl Leukotriene B4, Intracellular Transport | Adenosine Triphosphate [endoplasmic_reticulum] + Water [endoplasmic_reticulum] + W-Hydroxyl Leukotriene B4 [endoplasmic_reticulum] -> Adenosine Diphosphate [endoplasmic_reticulum] + Proton [endoplasmic_reticulum] + W-Hydroxyl Leukotriene B4 [cytoplasm] + Orthophosphate [endoplasmic_reticulum] | several | - | - | -
Transport of W-Hydroxyl Leukotriene B4, Active Transport | Adenosine Triphosphate [cytoplasm] + Water [cytoplasm] + W-Hydroxyl Leukotriene B4 [cytoplasm] -> Adenosine Diphosphate [cytoplasm] + Proton [cytoplasm] + W-Hydroxyl Leukotriene B4 [extracellular] + Orthophosphate [cytoplasm] | several | - | - | -
Transport of Leukotriene D4 | Leukotriene D4 [extracellular] <-> Leukotriene D4 [cytoplasm] | several | - | - | -
Hydrolysis of Leucylleucine | Water + Leucylleucine <-> 2 L-Leucine | cytoplasm | 3.4.13 | LAP3 | 1908238
Transport of Methyl-Histidine by System L Transport (Lat1) | 3-Methylhistidine [extracellular] + L-Leucine [cytoplasm] <-> 3-Methylhistidine [cytoplasm] + L-Leucine [extracellular] | several | - | - | -
Transport of Methyl-Histidine by System N Transport | 3-Methylhistidine [cytoplasm] + Sodium [cytoplasm] <-> 3-Methylhistidine [extracellular] + Sodium [extracellular] | several | - | - | -
Transport of Methyl-Histidine by System L Transport (Lat2) | 3-Methylhistidine [extracellular] + L-Phenylalanine [cytoplasm] <-> 3-Methylhistidine [cytoplasm] + L-Phenylalanine [extracellular] | several | - | - | -
Transport of L-Phenylalanine via Sodium Symport | Sodium [extracellular] + L-Phenylalanine [extracellular] -> Sodium [cytoplasm] + L-Phenylalanine [cytoplasm] | several | - | ((SLC38A2)) or ((SLC7A3)) or ((SLC6A14)) or ((SLC7A2)) or ((SLC38A1)) or ((SLC7A1)) or ((SLC38A4)) or (((SLC6A19)) and ((CLTRN) or (ACE2))) | -
Y+Lat2 Utilized Transport | Sodium [extracellular] + L-Phenylalanine [cytoplasm] + L-Tyrosine [extracellular] -> Sodium [cytoplasm] + L-Phenylalanine [extracellular] + L-Tyrosine [cytoplasm] | several | - | SLC7A6 | -
Y+Lat2 Utilized Transport | Sodium [extracellular] + L-Phenylalanine [cytoplasm] + L-Valine [extracellular] -> Sodium [cytoplasm] + L-Phenylalanine [extracellular] + L-Valine [cytoplasm] | several | - | SLC7A6 | -
Transport of 3-O-Methyldopa | 3-O-Methyldopa [extracellular] + L-Leucine [cytoplasm] <-> 3-O-Methyldopa [cytoplasm] + L-Leucine [extracellular] | several | - | - | -
Transport of L-Leucine via Sodium Symport | L-Leucine [extracellular] + Sodium [extracellular] -> L-Leucine [cytoplasm] + Sodium [cytoplasm] | several | - | SLC38A1 or SLC7A3 or SLC3A2 or SLC7A2 or SLC7A1 or SLC6A14 or SLC38A4 or ((SLC6A19) and (CLTRN)) or ((SLC6A19) and (ACE2)) | -
Transport of Leucylleucine, Reversible | Leucylleucine [cytoplasm] <-> Leucylleucine [extracellular] | several | - | - | -
Transport of Homocystine | L-Homocystine [cytoplasm] <-> L-Homocystine [extracellular] | several | - | - | -
Transport of 6Z,9Z-Octadecadienoylcarnitine | 6Z,9Z-Octadecadienoylcarnitine [extracellular] <-> 6Z,9Z-Octadecadienoylcarnitine [cytoplasm] | several | - | - | -
Transport of Linoleyl Carnitine, Sodium Symport | Linoleyl Carnitine [cytoplasm] + Sodium [cytoplasm] <-> Linoleyl Carnitine [extracellular] + Sodium [extracellular] | several | - | - | -
Transport of Linoleyl Carnitine, Diffusion | Linoleyl Carnitine [cytoplasm] <-> Linoleyl Carnitine [extracellular] | several | - | - | -
Lysophosphatidylcholine Transport | 1-Acyl-Sn-Glycero-3-Phosphocholine [extracellular] <-> 1-Acyl-Sn-Glycero-3-Phosphocholine [cytoplasm] | several | - | - | -
Transport of L-Pipecolic Acid by Sodium Symport, Extracellular | L-Pipecolic Acid [cytoplasm] + Sodium [cytoplasm] <-> L-Pipecolic Acid [extracellular] + Sodium [extracellular] | several | - | - | -
Transport of Lathosterol, Energy Dependant | Adenosine Triphosphate [cytoplasm] + Water [cytoplasm] + 5Alpha-Cholest-7-En-3Beta-Ol [cytoplasm] -> Adenosine Diphosphate [cytoplasm] + Proton [cytoplasm] + 5Alpha-Cholest-7-En-3Beta-Ol [extracellular] + Orthophosphate [cytoplasm] | several | - | - | -
Transport of Lathosterol, Diffusion | 5Alpha-Cholest-7-En-3Beta-Ol [cytoplasm] <-> 5Alpha-Cholest-7-En-3Beta-Ol [extracellular] | several | - | - | -
Transport of L-Lysine via Diffusion | L-Lysine [extracellular] -> L-Lysine [cytoplasm] | several | - | SLC7A1 or SLC7A2 or SLC38A4 or SLC7A3 | -
Bile salt transport (hyodeoxycholic acid) | Hyodesoxycholic Acid [cytoplasm] <-> Hyodesoxycholic Acid [endoplasmic_reticulum] | several | - | - | -
Monoacylglycerol 2 Transport | Monoacylglycerol 2 [extracellular] <-> Monoacylglycerol 2 [cytoplasm] | several | - | - | -
Transport of L-Malate | (S)-Malate [extracellular] <-> (S)-Malate [cytoplasm] | several | - | - | -
Maltose Transport (Uniport) | Maltose [extracellular] <-> Maltose [cytoplasm] | several | - | SLC2A3 | -
Transport of Maltotetraose, Reversible | Maltotetraose [extracellular] <-> Maltotetraose [cytoplasm] | several | - | - | -
Mannose Transport (Uniport) | D-Mannose [extracellular] <-> D-Mannose [cytoplasm] | several | - | SLC2A1 or SLC2A3 or SLC2A2 | -
Melatonin Diffusion, Cytosol | Melatonin [cytoplasm] -> Melatonin [extracellular] | several | - | - | -
Methanol Diffusion | Methanol [extracellular] <-> Methanol [cytoplasm] | several | - | - | -
3-Mercaptolactate-Cysteine Disulfide Transport, Extracellular | 3-Mercaptolactate-Cysteine Disulfide [cytoplasm] -> 3-Mercaptolactate-Cysteine Disulfide [extracellular] | several | - | - | 6945862
Transport of Methyl-Succinate | Methyl-Succinate [cytoplasm] -> Methyl-Succinate [extracellular] | several | - | - | -
L-Methionine Transport in via Sodium Symport | L-Methionine [extracellular] + Sodium [extracellular] -> L-Methionine [cytoplasm] + Sodium [cytoplasm] | several | - | SLC38A1 or SLC6A14 or SLC38A2 or SLC22A5 or ((SLC6A19) and (CLTRN)) or ((SLC6A19) and (ACE2)) | -
Transport of (R)-Mevalonate | (R)-Mevalonate [cytoplasm] <-> (R)-Mevalonate [extracellular] | several | - | - | -
Menaquinone Secretion/ Uptake (Menaquinone 10) | Menaquinone-10 [cytoplasm] <-> Menaquinone-10 [extracellular] | several | - | - | -
Menaquinone Secretion/ Uptake (Menaquinone 11) | Menaquinone-11 [cytoplasm] <-> Menaquinone-11 [extracellular] | several | - | - | -
Menaquinone Secretion/ Uptake (Menaquinone 7) | Menaquinone-7 [cytoplasm] <-> Menaquinone-7 [extracellular] | several | - | - | -
Menaquinone Secretion/ Uptake (Menaquinone 8) | Menaquinone-8 [cytoplasm] <-> Menaquinone-8 [extracellular] | several | - | - | -
Menaquinone Secretion/ Uptake (Menaquinone 9) | Menaquinone-9 [cytoplasm] <-> Menaquinone-9 [extracellular] | several | - | - | -
Transport by ABCa11 into Extracellular Space | Adenosine Triphosphate [cytoplasm] + Water [cytoplasm] + 5,10-Methylenetetrahydrofolate [cytoplasm] -> Adenosine Diphosphate [cytoplasm] + Proton [cytoplasm] + 5,10-Methylenetetrahydrofolate [extracellular] + Orthophosphate [cytoplasm] | several | - | ABCC11 or ABCC1 or ABCC2 or ABCB4 or ABCC4 or ABCC5 or ABCG2 | -
Methylglyoxal Transport (Cytosol to Extracellular) | Methylglyoxal [cytoplasm] -> Methylglyoxal [extracellular] | several | - | - | -
Transport of Mevalonate-Lactone | Mevalonate-Lactone [cytoplasm] -> Mevalonate-Lactone [extracellular] | several | - | - | -
Transport of N-Acetyl-L-Aspartate | N-Acetyl-L-Aspartate [cytoplasm] + 3 Sodium [cytoplasm] <-> N-Acetyl-L-Aspartate [extracellular] + 3 Sodium [extracellular] | several | - | - | -
Secretion of Acetyl-Vanilalanine | N-Acetylvanilalanine [cytoplasm] -> N-Acetylvanilalanine [extracellular] | several | - | - | -
Sodium Proton Antiporter (H:Na Is 1:1) | Proton [extracellular] + Sodium [cytoplasm] <-> Proton [cytoplasm] + Sodium [extracellular] | several | - | SLC9A4 or SLC9A1 or SLC9A3 or SLC9A2 or SLC9A5 | -
Uptake of Nicotinamide Acid | Nicotinamide [extracellular] -> Nicotinamide [cytoplasm] | several | - | - | -
Transport of Ammonium ion | Ammonium [extracellular] <-> Ammonium [cytoplasm] | several | - | - | -
Transport of Nicotinate D-Ribonucleotide | Nicotinate D-Ribonucleotide [extracellular] <-> Nicotinate D-Ribonucleotide [cytoplasm] | several | - | - | -
Transport of peroxide Anion via Diffusion, Extracellular | Superoxide [cytoplasm] <-> Superoxide [extracellular] | several | - | - | -
O2 Transport (Diffusion) | Oxygen [extracellular] <-> Oxygen [cytoplasm] | several | - | - | -
Transport of Oxaloacetate, Proton Symport | Proton [cytoplasm] + Oxaloacetate [cytoplasm] <-> Proton [extracellular] + Oxaloacetate [extracellular] | several | - | - | -
Transport of 9-O-Acetylated Gd3 | 9-O-Acetylated Gd3 [cytoplasm] <-> 9-O-Acetylated Gd3 [extracellular] | several | - | - | 8206147
Octanoate Transport via Diffusion | Octanoate (N-C8:0) [extracellular] <-> Octanoate (N-C8:0) [cytoplasm] | several | - | - | -
Transport of L-Oleoylcarnitine | L-Oleoylcarnitine [extracellular] <-> L-Oleoylcarnitine [cytoplasm] | several | - | - | -
Ornithine Transport via Diffusion (Extracellular to Cytosol) | Ornithine [extracellular] -> Ornithine [cytoplasm] | several | - | SLC7A2 or SLC7A1 or SLC7A3 | -
Transport of Orotidylic Acid | Orotidine 5'-Phosphate [extracellular] <-> Orotidine 5'-Phosphate [cytoplasm] | several | - | - | -
Orotate Transporter | Proton [extracellular] + Orotate [extracellular] -> Proton [cytoplasm] + Orotate [cytoplasm] | several | - | - | -
Postulated Transport Reaction | Orotate [extracellular] <-> Orotate [cytoplasm] | several | - | - | -
Transport of Phenylacetate by Diffusion | Phenylacetate [cytoplasm] <-> Phenylacetate [extracellular] | several | - | - | -
Transport of 1-Phosphatidyl-1D-Myo-Inositol | 1-Phosphatidyl-1D-Myo-Inositol [cytoplasm] -> 1-Phosphatidyl-1D-Myo-Inositol [extracellular] | several | - | - | -
Transport of 1-Palmitoylglycerophosphoinositol | 1-Palmitoylglycerophosphoinositol [cytoplasm] -> 1-Palmitoylglycerophosphoinositol [extracellular] | several | - | - | -
Transport of 1-Arachidonoylglycerophosphoinositol | 1-Arachidonoylglycerophosphoinositol [cytoplasm] -> 1-Arachidonoylglycerophosphoinositol [extracellular] | several | - | - | -
Transport of 2-Palmitoylglycerophosphocholine | 2-Palmitoylglycerophosphocholine [extracellular] <-> 2-Palmitoylglycerophosphocholine [cytoplasm] | several | - | - | -
Transport of Phosphatidylcholine | Phosphatidylcholine [cytoplasm] -> Phosphatidylcholine [extracellular] | several | - | - | -
Transport of Lysopc A C26:1 (Delta 5) | Lysopc A C26:1 (Delta 5) [extracellular] <-> Lysopc A C26:1 (Delta 5) [cytoplasm] | several | - | - | -
Transport of Lysopc A C28:0 | Lysopc A C28:0 [extracellular] <-> Lysopc A C28:0 [cytoplasm] | several | - | - | -
Transport of Lysopc A C28:1 (Delta 5) | Lysopc A C28:1 (Delta 5) [extracellular] <-> Lysopc A C28:1 (Delta 5) [cytoplasm] | several | - | - | -
Transport of Creatine Phosphate, Extracellular (Assumed Diffusion) | Phosphocreatine [cytoplasm] <-> Phosphocreatine [extracellular] | several | - | - | -
Phosphatidylcholine Transporter | Adenosine Triphosphate [cytoplasm] + Water [cytoplasm] + Phosphatidylcholine [cytoplasm] -> Adenosine Diphosphate [cytoplasm] + Proton [cytoplasm] + Phosphatidylcholine [extracellular] + Orthophosphate [cytoplasm] | several | - | ABCB4 or ABCA1 | -
Transport of 1-Docosatetraenoyglycerophosphoethanolamine (22:4, Delta 7, 10, 13, 16) | 1-Docosatetraenoyglycerophosphoethanolamine (22:4, Delta 7, 10, 13, 16) [extracellular] <-> 1-Docosatetraenoyglycerophosphoethanolamine (22:4, Delta 7, 10, 13, 16) [cytoplasm] | several | - | - | -
Phosphatidylglycerol Transport | Phosphatidylglycerol [extracellular] <-> Phosphatidylglycerol [cytoplasm] | several | - | - | -
Transport of Phenylacetylglycine, Extracellular | Phenylacetylglycine [cytoplasm] <-> Phenylacetylglycine [extracellular] | several | - | - | -
Pheacgln Extracellular Transport via Diffusion | (2S)-4-Carbamoyl-2-(2-Phenylacetamido)Butanoate [cytoplasm] <-> (2S)-4-Carbamoyl-2-(2-Phenylacetamido)Butanoate [extracellular] | several | - | - | -
Transport of Phenyl Lactate | Proton [cytoplasm] + Phenyllactate [cytoplasm] <-> Proton [extracellular] + Phenyllactate [extracellular] | several | - | - | -
Transport of Phenylpyruvate via Proton Symport | Proton [extracellular] + Keto-Phenylpyruvate [extracellular] <-> Proton [cytoplasm] + Keto-Phenylpyruvate [cytoplasm] | several | - | SLC16A1 or SLC16A7 or SLC16A3 | -
Fatty Acid Transport via Diffusion | Phytanate [extracellular] <-> Phytanate [cytoplasm] | several | - | - | -
Transport of Orthophosphate | Proton [extracellular] + Orthophosphate [extracellular] <-> Proton [cytoplasm] + Orthophosphate [cytoplasm] | several | - | - | -
Phosphate Transport In/Out via Na+ Symporter | 1.5 Sodium [extracellular] + Orthophosphate [extracellular] <-> 1.5 Sodium [cytoplasm] + Orthophosphate [cytoplasm] | several | - | SLC20A1 or SLC20A2 | -
Transport of L-Palmitoylcarnitine | L-Palmitoylcarnitine [extracellular] <-> L-Palmitoylcarnitine [cytoplasm] | several | - | - | -
(R)-Pantetheine Amidohydrolase | Water + Pantetheine -> Cysteamine + (R)-Pantothenate | extracellular | 3.5.1.92 | - | -
Cysteamine:Oxygen Oxidoreductase, Extracellular | Cysteamine + Oxygen -> Proton + Hypotaurine | extracellular | 1.13.11.19 | - | -
HMR_9607 | 2 Sodium [extracellular] + (R)-Pantothenate [extracellular] -> 2 Sodium [cytoplasm] + (R)-Pantothenate [cytoplasm] | several | - | SLC5A6 | -
Release of Pantothenate | (R)-Pantothenate [cytoplasm] -> (R)-Pantothenate [extracellular] | several | - | - | -
Pantothenate Sodium Symporter Ii | Adenosine Triphosphate [cytoplasm] + Water [cytoplasm] + Sodium [extracellular] + (R)-Pantothenate [extracellular] -> Adenosine Diphosphate [cytoplasm] + Proton [cytoplasm] + Sodium [cytoplasm] + Orthophosphate [cytoplasm] + (R)-Pantothenate [cytoplasm] | several | - | SLC5A6 | -
Active Transport | Sodium [extracellular] + (R)-Pantothenate [extracellular] <-> Sodium [cytoplasm] + (R)-Pantothenate [cytoplasm] | several | - | - | -
Pantothenate Sodium Symporter Ii | Adenosine Triphosphate [cytoplasm] + Water [cytoplasm] + 2 Sodium [extracellular] + (R)-Pantothenate [extracellular] -> Adenosine Diphosphate [cytoplasm] + Proton [cytoplasm] + 2 Sodium [cytoplasm] + Orthophosphate [cytoplasm] + (R)-Pantothenate [cytoplasm] | several | - | SLC5A6 | -
Assumed Passive Diffusion into Extracellular Space | Porphobilinogen [cytoplasm] <-> Porphobilinogen [extracellular] | several | - | - | -
Transport (ATP-Dependent) into Extracellular Space | Adenosine Triphosphate [cytoplasm] + Water [cytoplasm] + Pristanic Acid [cytoplasm] -> Adenosine Diphosphate [cytoplasm] + Proton [cytoplasm] + Orthophosphate [cytoplasm] + Pristanic Acid [extracellular] | several | - | - | -
Transport of Prolylglycine | L-Prolinylglycine [cytoplasm] <-> L-Prolinylglycine [extracellular] | several | - | - | -
Na+/Proline-L Symporter | Sodium [extracellular] + L-Proline [extracellular] -> Sodium [cytoplasm] + L-Proline [cytoplasm] | several | - | SLC38A4 or SLC38A1 or SLC38A2 or ((SLC6A19) and (CLTRN)) or ((SLC6A19) and (ACE2)) | -
Transport of O-Phospho-L-Serine, Diffusion | O-Phospho-L-Serine [cytoplasm] <-> O-Phospho-L-Serine [extracellular] | several | - | - | -
Diffusion of Putriscine into the Endothelial Cells | Putrescine [extracellular] <-> Putrescine [cytoplasm] | several | - | - | -
Phosphopantetheine Adenylyltransferase, Extracellular | Adenosine Triphosphate + Proton + Pantetheine 4-Phosphate -> Dephospho Coenzyme A + Diphosphate | extracellular | 2.7.7.3 | - | -
Transport of Pyridoxamine via Diffusion | Pyridoxamine [extracellular] <-> Pyridoxamine [cytoplasm] | several | - | - | -
Transport of Pyridoxine via Diffusion | Pyridoxine [extracellular] <-> Pyridoxine [cytoplasm] | several | - | - | -
Transport of Pyridoxal | Pyridoxal [extracellular] <-> Pyridoxal [cytoplasm] | several | - | - | -
Transport of Ubiquinol into Lymph | Ubiquinol-10 [cytoplasm] <-> Ubiquinol-10 [extracellular] | several | - | - | -
Glycine Synthase (Ec 2.1.2.10) | Carbon Dioxide + 5,10-Methylenetetrahydrofolate + Nicotinamide Adenine Dinucleotide - Reduced + Ammonium -> Glycine + Nicotinamide Adenine Dinucleotide + 5,6,7,8-Tetrahydrofolate | mitochondrion | - | AMT | -
Facilitated Diffusion | Flavin Adenine Dinucleotide Oxidized [extracellular] <-> Flavin Adenine Dinucleotide Oxidized [cytoplasm] | several | - | - | -
Diffusion | Pyridoxal 5-Phosphate [extracellular] <-> Pyridoxal 5-Phosphate [cytoplasm] | several | - | - | -
Facilitated Diffusion | Uridine-5'-TrIphosphate [cytoplasm] <-> Uridine-5'-TrIphosphate [extracellular] | several | - | - | -
Amino Acid Transporter Atb0+ Facilitated Diffusion | Beta-Alanine [cytoplasm] <-> Beta-Alanine [extracellular] | several | - | - | -
Free Diffusion | Hydrosulfide [cytoplasm] <-> Hydrosulfide [extracellular] | several | - | - | -
Active Transport | Spermidine [cytoplasm] <-> Spermidine [extracellular] | several | - | - | -
Vesicular Transport | Adenosine Triphosphate [peroxisome] + Water [peroxisome] + Taurocholic acid [peroxisome] -> Adenosine Diphosphate [peroxisome] + Proton [peroxisome] + Orthophosphate [peroxisome] + Taurocholic acid [extracellular] | several | - | - | -
Bile Acid Intracellular Transport | Taurocholic acid [extracellular] <-> Taurocholic acid [cytoplasm] | several | - | - | -
Vesicular Transport | Adenosine Triphosphate [peroxisome] + Water [peroxisome] + Taurochenodeoxycholate [peroxisome] -> Adenosine Diphosphate [peroxisome] + Proton [peroxisome] + Orthophosphate [peroxisome] + Taurochenodeoxycholate [extracellular] | several | - | - | -
Bile Acid Intracellular Transport | Taurochenodeoxycholate [extracellular] <-> Taurochenodeoxycholate [cytoplasm] | several | - | - | -
Transport Reaction | Xanthurenic Acid [cytoplasm] <-> Xanthurenic Acid [extracellular] | several | - | - | -
Active Transport | Citrate [extracellular] + Proton [extracellular] <-> Citrate [cytoplasm] + Proton [cytoplasm] | several | - | - | -
Tcdb:2.A.47.1.9 Tcdb:2.A.29.7.2 | Citrate [extracellular] + Sodium [extracellular] -> Citrate [cytoplasm] + Sodium [cytoplasm] | several | - | SLC25A1 or SLC13A5 | -
ATP Exporter (ATP-E) Tcdb:9.A.6.1.1 | Adenosine Triphosphate [cytoplasm] <-> Adenosine Triphosphate [extracellular] | several | - | - | -
Free Diffusion | Formaldehyde [extracellular] <-> Formaldehyde [cytoplasm] | several | - | - | -
Facilitated Diffusion | Orthophosphate [cytoplasm] -> Orthophosphate [extracellular] | several | - | - | -
Utilized Transport | Reduced Glutathione [cytoplasm] -> Reduced Glutathione [extracellular] | several | - | - | -
ATP-Binding Cassette (ABC) Tcdb:3.A.1.208.15 | Adenosine Triphosphate [cytoplasm] + Reduced Glutathione [cytoplasm] + Water [cytoplasm] -> Adenosine Diphosphate [cytoplasm] + Reduced Glutathione [extracellular] + Proton [cytoplasm] + Orthophosphate [cytoplasm] | several | 2.3.1.86 | ABCC5 | -
Ribitol Transport via Passive Diffusion | D-Ribitol [cytoplasm] -> D-Ribitol [extracellular] | several | - | - | -
Fatty Acid Retinol Efflux | Fatty Acid Retinol [cytoplasm] -> Fatty Acid Retinol [extracellular] | several | - | - | -
Fatty Acid Retinol Efflux (9-Cis) | Fatty Acid 9-Cis-Retinol [cytoplasm] -> Fatty Acid 9-Cis-Retinol [extracellular] | several | - | - | -
Fatty Acid Retinol Efflux (11-Cis) | Fatty Acid 11-Cis-Retinol [cytoplasm] -> Fatty Acid 11-Cis-Retinol [extracellular] | several | - | - | -
Transport of Retinal | Retinal [cytoplasm] <-> Retinal [extracellular] | several | - | - | -
Ribose Transport via Diffusion | D-Ribose [extracellular] <-> D-Ribose [cytoplasm] | several | - | - | -
Ribose Transport in via Proton Symporter | Proton [extracellular] + D-Ribose [extracellular] -> Proton [cytoplasm] + D-Ribose [cytoplasm] | several | - | - | -
Rtotal2 Transport | R Total 2 Position [extracellular] <-> R Total 2 Position [cytoplasm] | several | - | - | -
Rtotal Transport | R Total [extracellular] <-> R Total [cytoplasm] | several | - | - | -
De-Fuc Form of Pa6 (W/O Peptide Linkage) Transport, Lysosome to Extracellular | De-Fuc Form Of Pa6 (Wo Peptide Linkage) [extracellular] <-> De-Fuc Form Of Pa6 (Wo Peptide Linkage) [cytoplasm] | several | - | - | -
Transport of Sebacic Acid by Diffusion | Sebacicacid [cytoplasm] <-> Sebacicacid [extracellular] | several | - | - | -
Assumed Passive Diffusion into Extracellular Space | Selenomethionine [extracellular] <-> Selenomethionine [cytoplasm] | several | - | - | -
Transport in via Sodium Symport into Extracellular Space | Sodium [extracellular] + Selenomethionine [extracellular] -> Sodium [cytoplasm] + Selenomethionine [cytoplasm] | several | - | SLC38A1 or SLC6A14 or SLC38A2 or SLC22A5 or ((SLC6A19) and (CLTRN)) or ((SLC6A19) and (ACE2)) | -
Secretion of Sulfocysteine into Extracellular Space | S-Sulfo-L-Cysteine [cytoplasm] <-> S-Sulfo-L-Cysteine [extracellular] | several | - | - | -
Sphingosylphosphorylcholine Transport (Diffusion) | Sphingosylphosphorylcholine [cytoplasm] <-> Sphingosylphosphorylcholine [extracellular] | several | - | - | -
Transport of (2S,3R)-2-Azaniumyl-3-Hydroxyoctadecyl Phosphate | (2S,3R)-2-Azaniumyl-3-Hydroxyoctadecyl Phosphate [cytoplasm] <-> (2S,3R)-2-Azaniumyl-3-Hydroxyoctadecyl Phosphate [extracellular] | several | - | - | 15585321
Passive Diffusion into Extracellular Space | Sphingosine [cytoplasm] <-> Sphingosine [extracellular] | several | - | - | -
Passive Diffusion into Extracellular Space | Sphinganine [extracellular] <-> Sphinganine [cytoplasm] | several | - | - | -
Extracellular Transport of Sphingomyeline, Active Transport | Adenosine Triphosphate [cytoplasm] + Water [cytoplasm] + Sphingomyelin [cytoplasm] -> Adenosine Diphosphate [cytoplasm] + Proton [cytoplasm] + Orthophosphate [cytoplasm] + Sphingomyelin [extracellular] | several | 3.6.3.44 | ABCB1 or ABCC1 | -
Endocytosis of Sphingomyelin | Adenosine Triphosphate [lysosome] + Water [lysosome] + Sphingomyelin [extracellular] -> Adenosine Diphosphate [lysosome] + Proton [lysosome] + Orthophosphate [lysosome] + Sphingomyelin [lysosome] | several | - | - | -
Transport of Sphingomyeline | Sphingomyelin [cytoplasm] -> Sphingomyelin [extracellular] | several | - | - | -
Vesicle Transport of Sphingomyelin from Golgi to Extracellular | Sphingomyelin [Golgi] -> Sphingomyelin [extracellular] | several | - | - | -
Export Mediated by ATP Binding Cassette (ABC) Transporters | Adenosine Triphosphate [cytoplasm] + Water [cytoplasm] + Sphingosine 1-Phosphate [cytoplasm] -> Adenosine Diphosphate [cytoplasm] + Proton [cytoplasm] + Orthophosphate [cytoplasm] + Sphingosine 1-Phosphate [extracellular] | several | 3.6.3.44 | ABCC1 or ABCA1 | -
Sphingosine-1-Phosphate Transport | Sphingosine 1-Phosphate [cytoplasm] <-> Sphingosine 1-Phosphate [extracellular] | several | - | - | 10751414
Spermine Transport via Proton Antiport | Proton [cytoplasm] + Spermine [extracellular] <-> Proton [extracellular] + Spermine [cytoplasm] | several | - | - | -
Transport of Squalene, Extracellular Space, within Chylomicron | Squalene [cytoplasm] -> Squalene [extracellular] | several | - | - | -
Transport of O-Octadecanoyl-R-Carnitine | O-Octadecanoyl-R-Carnitine [extracellular] <-> O-Octadecanoyl-R-Carnitine [cytoplasm] | several | - | - | -
Transport of Suberic Acid by Diffusion | Suberic Acid [cytoplasm] <-> Suberic Acid [extracellular] | several | - | - | -
Transport of Succinic Semialdehyde, Extracellular Space | Succinic Semialdehyde [cytoplasm] <-> Succinic Semialdehyde [extracellular] | several | - | - | -
Triacylglycerol Transport | Triglyceride [extracellular] <-> Triglyceride [cytoplasm] | several | - | - | -
Secretion of Taurine | Taurine [cytoplasm] -> Taurine [extracellular] | several | - | - | -
Thiocyanate Transport via Diffusion (Cytosol to Extracellular) | Thiocyanate [cytoplasm] -> Thiocyanate [extracellular] | several | - | - | 6351723
Transport of Cis-5, 8-Tetradecadienoic Acid, Active Transport | Adenosine Triphosphate [cytoplasm] + Water [cytoplasm] + Cia-5,8, Tetradecadienoic Acid [cytoplasm] -> Adenosine Diphosphate [cytoplasm] + Proton [cytoplasm] + Orthophosphate [cytoplasm] + Cia-5,8, Tetradecadienoic Acid [extracellular] | several | - | - | -
Transport of Cis-5, 8-Tetradecadienoic Acid, Diffusion | Cia-5,8, Tetradecadienoic Acid [cytoplasm] <-> Cia-5,8, Tetradecadienoic Acid [extracellular] | several | - | - | -
Transport of 5,6,7,8-Tetrahydrobiopterin | 5,6,7,8-Tetrahydrobiopterin [cytoplasm] <-> 5,6,7,8-Tetrahydrobiopterin [extracellular] | several | - | - | -
Proton Diffusion | Proton [extracellular] <-> Proton [cytoplasm] | several | - | - | -
Thiamine Monophosphate Transport (Passive - Red Blood Cell) | Thiamin Monophosphate [extracellular] <-> Thiamin Monophosphate [cytoplasm] | several | - | - | -
Transport of L-Threonate by Active Transport | Adenosine Triphosphate [cytoplasm] + Water [cytoplasm] + L-Threonate [cytoplasm] -> Adenosine Diphosphate [cytoplasm] + Proton [cytoplasm] + Orthophosphate [cytoplasm] + L-Threonate [extracellular] | several | - | - | -
Transport of N6, N6, N6-Trimethyl-L-Lysine, Diffusion | N6,N6,N6-Trimethyl-L-Lysine [cytoplasm] <-> N6,N6,N6-Trimethyl-L-Lysine [extracellular] | several | - | - | -
Transport of Trehalose, Reversible | Trehalose [extracellular] <-> Trehalose [cytoplasm] | several | - | - | -
Sulfonated Testosterone Transport | Testosterone Sulfate [cytoplasm] <-> Testosterone Sulfate [extracellular] | several | - | - | -
Testosterone Transport | Testosterone [extracellular] <-> Testosterone [cytoplasm] | several | - | - | -
Active Transport of Tetradecenoate (N-C14:1) | Adenosine Triphosphate [cytoplasm] + Water [cytoplasm] + 9E-Tetradecenoic Acid (N-C14:1) [cytoplasm] -> Adenosine Diphosphate [cytoplasm] + Proton [cytoplasm] + Orthophosphate [cytoplasm] + 9E-Tetradecenoic Acid (N-C14:1) [extracellular] | several | - | - | -
Transport of Tetradecenoate (N-C14:1), Diffusion | 9E-Tetradecenoic Acid (N-C14:1) [cytoplasm] <-> 9E-Tetradecenoic Acid (N-C14:1) [extracellular] | several | - | - | -
Thromboxane A2 Transport | Thromboxane A2 [extracellular] <-> Thromboxane A2 [cytoplasm] | several | - | - | -
Transport of Thromboxane B2 | Adenosine Triphosphate [cytoplasm] + Water [cytoplasm] + Thromboxane B2 [cytoplasm] -> Adenosine Diphosphate [cytoplasm] + Proton [cytoplasm] + Orthophosphate [cytoplasm] + Thromboxane B2 [extracellular] | several | - | - | -
Transport of UDP-Glucuronate | Uridine-5'-Diphosphate-Glucuronate [extracellular] <-> Uridine-5'-Diphosphate-Glucuronate [cytoplasm] | several | - | - | -
Urate Export from Cytosol | Urate [cytoplasm] -> Urate [extracellular] | several | - | - | -
Vitamin D3 Release | Calciol [cytoplasm] -> Calciol [extracellular] | several | - | - | -
Transport of Xenobiotic | Omega Hydroxy Hexadecanoate (N-C16:0) [extracellular] <-> Omega Hydroxy Hexadecanoate (N-C16:0) [cytoplasm] | several | - | - | -
Transport of Xanthine | Xanthine [extracellular] <-> Xanthine [cytoplasm] | several | - | - | -
Transport of XMP | Xanthylic Acid [extracellular] <-> Xanthylic Acid [cytoplasm] | several | - | - | -
Transport of 26-Hydroxycholesterol, Extracellular Space, within Lipoproteins | 27-Hydroxycholesterol [cytoplasm] -> 27-Hydroxycholesterol [extracellular] | several | - | - | -
Transport of 1-Gamma-Linolenoyl-Cholesterol, Cholesterol-Ester (18:2, Delta 9, 12) | 1-Linoleoyl-Cholesterol, Cholesterol-Ester (18:2, Delta 9, 12) [extracellular] <-> 1-Linoleoyl-Cholesterol, Cholesterol-Ester (18:2, Delta 9, 12) [cytoplasm] | several | - | - | -
Transport of 1-Gamma-Linolenoyl-Cholesterol, Cholesterol-Ester (18:3, Delta 6, 9, 12) | 1-Gamma-Linolenoyl-Cholesterol, Cholesterol-Ester (18:3, Delta 6, 9, 12) [extracellular] <-> 1-Gamma-Linolenoyl-Cholesterol, Cholesterol-Ester (18:3, Delta 6, 9, 12) [cytoplasm] | several | - | - | -
Transport of 1-Timnodnoyl-Cholesterol, Cholesterol-Ester (20:5, Delta 5, 8, 11, 14, 17) | 1-Timnodnoyl-Cholesterol, Cholesterol-Ester (20:5, Delta 5,8,11,14,17) [extracellular] <-> 1-Timnodnoyl-Cholesterol, Cholesterol-Ester (20:5, Delta 5,8,11,14,17) [cytoplasm] | several | - | - | -
Transport of Cholesteryl Docosahexanoate, Cholesterol-Ester (22:6, Delta 4, 7, 10, 13, 16, 19) | Cholesteryl Docosahexanoate, Cholesterol-Ester (22:6, Delta 4,7,10,13,16,19) [extracellular] <-> Cholesteryl Docosahexanoate, Cholesterol-Ester (22:6, Delta 4,7,10,13,16,19) [cytoplasm] | several | - | - | -
27 Trihydroxy Cholesterol Transport | 7Alpha,27-Dihydroxycholesterol [cytoplasm] <-> 7Alpha,27-Dihydroxycholesterol [extracellular] | several | - | - | -
Transport of Xanthosine | Xanthosine [extracellular] <-> Xanthosine [cytoplasm] | several | - | - | -
D-Xylose Reversible Transport | Aldehydo-D-Xylose [extracellular] <-> Aldehydo-D-Xylose [cytoplasm] | several | - | SLC2A3 | -
Xylitol Transport via Passive Diffusion | Xylitol [extracellular] <-> Xylitol [cytoplasm] | several | - | - | -
Assumed Passive Diffusion into Extracellular Space | D-Xylulose [cytoplasm] <-> D-Xylulose [extracellular] | several | - | - | -
Assumed Passive Diffusion into Extracellular Space | L-Xylulose [cytoplasm] <-> L-Xylulose [extracellular] | several | - | - | -
Transport of Decanoate (N-C10:0) by Diffusion | Decanoate (N-C10:0) [extracellular] <-> Decanoate (N-C10:0) [cytoplasm] | several | - | SLC27A2 | -
ATP-Binding Cassette (ABC) Tcdb:3.A.1.211.1 | Adenosine Triphosphate [cytoplasm] + Decanoate (N-C10:0) [cytoplasm] + Water [cytoplasm] -> Adenosine Diphosphate [cytoplasm] + Decanoate (N-C10:0) [extracellular] + Proton [cytoplasm] + Orthophosphate [cytoplasm] | several | 1.3.1.27 | ABCA1 | -
Uptake of Docosanoic Acid by Cells by Diffusion | Docosanoic Acid [extracellular] <-> Docosanoic Acid [cytoplasm] | several | - | - | -
HMR 0317 | Adenosine Triphosphate [cytoplasm] + Docosanoic Acid [cytoplasm] + Water [cytoplasm] -> Adenosine Diphosphate [cytoplasm] + Docosanoic Acid [extracellular] + Proton [cytoplasm] + Orthophosphate [cytoplasm] | several | - | ABCA1 | -
Transport of 12-Hydroperoxyeicosa-5, 8, 10, 14-Tetraenoate, by FATP | 12-Hydroperoxyeicosa-5,8,10,14-tetraenoate [cytoplasm] + Adenosine Triphosphate [cytoplasm] + Water [cytoplasm] -> 12-Hydroperoxyeicosa-5,8,10,14-tetraenoate [extracellular] + Adenosine Diphosphate [cytoplasm] + Proton [cytoplasm] + Orthophosphate [cytoplasm] | several | 3.1.1.4 | - | -
Transport of 12-Hydroperoxyeicosa-5, 8, 10, 14-Tetraenoate, by Diffusion | 12-Hydroperoxyeicosa-5,8,10,14-tetraenoate [extracellular] -> 12-Hydroperoxyeicosa-5,8,10,14-tetraenoate [cytoplasm] | several | - | - | -
Transport of 15(S)-HPETE, Active Transport | 15S-Hydroperoxyeicosatetraenoate [cytoplasm] + Adenosine Triphosphate [cytoplasm] + Water [cytoplasm] -> 15S-Hydroperoxyeicosatetraenoate [extracellular] + Adenosine Diphosphate [cytoplasm] + Proton [cytoplasm] + Orthophosphate [cytoplasm] | several | 3.1.1.4 | - | -
Transport of 15(S)-HPETE, Diffusion | 15S-Hydroperoxyeicosatetraenoate [extracellular] -> 15S-Hydroperoxyeicosatetraenoate [cytoplasm] | several | - | - | -
Transport of 1-Methylnicotinamide | 1-Methylnicotinamide [extracellular] <-> 1-Methylnicotinamide [cytoplasm] | several | - | - | -
N1-Methylnicotinamide Transport | 1-Methylnicotinamide [cytoplasm] + Adenosine Triphosphate [cytoplasm] + Water [cytoplasm] -> 1-Methylnicotinamide [extracellular] + Adenosine Diphosphate [cytoplasm] + Proton [cytoplasm] + Orthophosphate [cytoplasm] | several | - | - | -
3-Amino-Isobutyrate Transport, Sodium Symport | (S)-3-Aminoisobutyric Acid [extracellular] + 2 Sodium [extracellular] <-> (S)-3-Aminoisobutyric Acid [cytoplasm] + 2 Sodium [cytoplasm] | several | - | - | -
3-Amino-Isobutyrate Transport, Proton Symport | (S)-3-Aminoisobutyric Acid [extracellular] + Proton [extracellular] <-> (S)-3-Aminoisobutyric Acid [cytoplasm] + Proton [cytoplasm] | several | - | - | -
HMR_8090 | (S)-3-Aminoisobutyric Acid [cytoplasm] -> (S)-3-Aminoisobutyric Acid [extracellular] | several | - | - | -
Transport of 5-Amino-4-Oxopentanoate, Proton Symport | 5-Amino-4-Oxopentanoate [cytoplasm] + 2 Proton [cytoplasm] <-> 5-Amino-4-Oxopentanoate [extracellular] + 2 Proton [extracellular] | several | - | - | -
5-Aminolevulinate Transport in via Proton Symport | 5-Amino-4-Oxopentanoate [extracellular] + Proton [extracellular] -> 5-Amino-4-Oxopentanoate [cytoplasm] + Proton [cytoplasm] | several | - | - | -
N-Acetylneuraminate Proton Symport | N-Acetylneuraminate [extracellular] + Proton [extracellular] -> N-Acetylneuraminate [cytoplasm] + Proton [cytoplasm] | several | - | - | -
N-Acetylneuraminate Export | N-Acetylneuraminate [cytoplasm] -> N-Acetylneuraminate [extracellular] | several | - | - | -
Fatty Acid Transport via Diffusion | Adrenic Acid [extracellular] <-> Adrenic Acid [cytoplasm] | several | - | - | -
Fatty Acid Electroneutral Transport | Adrenic Acid [cytoplasm] + Sodium [cytoplasm] <-> Adrenic Acid [extracellular] + Sodium [extracellular] | several | - | SLC27A5 or SLC27A2 | -
HMR 0415 | Adrenic Acid [cytoplasm] + Adenosine Triphosphate [cytoplasm] + Water [cytoplasm] -> Adenosine Diphosphate [cytoplasm] + Adrenic Acid [extracellular] + Proton [cytoplasm] + Orthophosphate [cytoplasm] | several | - | ABCA1 | -
1-Alkyl 2-Acylglycerol 3-Phosphocholine Transport | 1-Alkyl 2-Lysoglycerol 3-Phosphocholine [cytoplasm] + Adenosine Triphosphate [cytoplasm] + Water [cytoplasm] -> Adenosine Diphosphate [cytoplasm] + 1-Alkyl 2-Lysoglycerol 3-Phosphocholine [extracellular] + Proton [cytoplasm] + Orthophosphate [cytoplasm] | several | 3.6.3.44, 3.6.3.1 | ABCB4 or ABCA1 or ATP8B1 or ATP8B2 or ATP10A | -
1-Alkyl 2-Acylglycerol 3-Phosphocholine Transport, Vescicular | 1-Alkyl 2-Lysoglycerol 3-Phosphocholine [extracellular] -> 1-Alkyl 2-Lysoglycerol 3-Phosphocholine [cytoplasm] | several | - | - | -
L-Alanine/L-Asparagine Na-Dependent Exchange (Ala-L In) | L-Alanine [extracellular] + L-Asparagine [cytoplasm] + Sodium [extracellular] -> L-Alanine [cytoplasm] + L-Asparagine [extracellular] + Sodium [cytoplasm] | several | - | SLC1A5 | 14530974
L-Alanine/L-Asparagine Na-Dependent Exchange (Asn-L In) | L-Alanine [cytoplasm] + L-Asparagine [extracellular] + Sodium [extracellular] -> L-Alanine [extracellular] + L-Asparagine [cytoplasm] + Sodium [cytoplasm] | several | - | SLC1A5 | 14530974
L-Alanine/L-Cysteine Na-Dependent Exchange (Ala-L In) | L-Alanine [extracellular] + L-Cysteine [cytoplasm] + Sodium [extracellular] -> L-Alanine [cytoplasm] + L-Cysteine [extracellular] + Sodium [cytoplasm] | several | - | SLC1A4 or SLC1A5 | 14530974
L-Alanine/L-Cysteine Na-Dependent Exchange (Cys-L In) | L-Alanine [cytoplasm] + L-Cysteine [extracellular] + Sodium [extracellular] -> L-Alanine [extracellular] + L-Cysteine [cytoplasm] + Sodium [cytoplasm] | several | - | SLC1A4 or SLC1A5 | 14530974
L-Alanine/L-Glutamine Na-Dependent Exchange (Ala-L In) | L-Alanine [extracellular] + L-Glutamine [cytoplasm] + Sodium [extracellular] -> L-Alanine [cytoplasm] + L-Glutamine [extracellular] + Sodium [cytoplasm] | several | - | SLC1A5 | 14530974
L-Alanine/L-Glutamine Na-Dependent Exchange (Gln-L In) | L-Alanine [cytoplasm] + L-Glutamine [extracellular] + Sodium [extracellular] -> L-Alanine [extracellular] + L-Glutamine [cytoplasm] + Sodium [cytoplasm] | several | - | SLC1A5 | 14530974

Subsystem: Transport, extracellular